Histidine metabolism in Escherichia coli K-12
Subsystem of Escherichia_coli_K12_SEED_model (yw595/SEED), a genome-scale metabolic model of Escherichia coli K-12. It holds 8 reactions and 6 genes.
The model file names no subsystems; reactions are grouped by the subsystem or pathway that their identifiers have in BiGG, VMH, KEGG or MetaCyc, so a group may be only a fragment of its pathway.

1. 1-(5-Phospho-D-ribosyl)-ATP:pyrophosphate phosphoribosyl-transferase (rxn00789_2), EC 2.4.2.17
   ATP + PRPP => PPi + Phosphoribosyl-ATP  (cytosol)
   Genes: hisG

2. Phosphoribosyl-ATP pyrophosphohydrolase (rxn02834_2), EC 3.6.1.31
   H2O + Phosphoribosyl-ATP => PPi + Phosphoribosyl-AMP  (cytosol)
   Genes: hisI

3. 1-(5-phospho-D-ribosyl)-AMP 1,6-hydrolase (rxn02835_2), EC 3.5.4.19
   H2O + Phosphoribosyl-AMP <=> phosphoribosylformiminoaicar-phosphate  (cytosol)
   Genes: hisI

4. N-(5'-Phospho-D-ribosylformimino)-5-amino-1- (rxn03175_2), EC 5.3.1.16
   phosphoribosylformiminoaicar-phosphate <=> phosphoribulosylformimino-AICAR-phosphate  (cytosol)
   Genes: hisA

5. Imidazole-glycerol-3-phosphate synthase (rxn03135_2), EC 2.4.2.-, 4.1.3.-, 4.3.2.10
   L-Glutamine + phosphoribulosylformimino-AICAR-phosphate => L-Glutamate + H+ + D-erythro-imidazol-glycerol-phosphate + AICAR  (cytosol)
   Genes: b2023andb2025

6. 5-Amino-2-oxopentanoate:2-oxoglutarate aminotransferase (rxn02320_2), EC 2.6.1.9
   2-Oxoglutarate + L-histidinol-phosphate <=> L-Glutamate + imidazole acetol-phosphate  (cytosol)
   Genes: hisC

7. D-erythro-1-(Imidazol-4-yl)glycerol 3-phosphate hydro-lyase (rxn02473_2), EC 4.2.1.19
   D-erythro-imidazol-glycerol-phosphate => H2O + imidazole acetol-phosphate  (cytosol)
   Genes: hisB

8. L-Histidinol-phosphate phosphohydrolase (rxn02160_2), EC 3.1.3.15
   H2O + L-histidinol-phosphate => Phosphate + H+ + L-Histidinol  (cytosol)
   Genes: hisB